One subsystem of Path2Models BMID000000142691, a genome-scale metabolic model of Synechococcus sp. (strain ATCC 27167 / PCC 6312): 35 reactions and 25 genes.
The model assigns no subsystems; reactions are grouped by the KEGG pathway of their KEGG reaction, so a group may be only a fragment of its pathway. Arrows are two-way because the pipeline did not curate directions.

1. 2-(Nomega-L-arginino)succinate arginine-lyase (fumarate-forming), EC 4.3.2.1
   L-argininium(1+) + fumarate(2-) <=> (N(omega)-L-arginino)succinate(1-)  (intracellular)
   Genes: Syn6312_0427

2. L-Citrulline:L-aspartate ligase (AMP-forming), EC 6.3.4.5
   H(+) + diphosphate(3-) + AMP + (N(omega)-L-arginino)succinate(1-) <=> L-citrulline zwitterion + ATP + L-aspartate(1-)  (intracellular)
   Genes: Syn6312_3294

3. Carbamoyl-phosphate:L-ornithine carbamoyltransferase, EC 2.1.3.3
   H(+) + L-citrulline zwitterion + phosphate <=> L-ornithinium(1+) + carbamoyl phosphate(2-)  (intracellular)
   Genes: Syn6312_1903

4. N2-Acetyl-L-ornithine:L-glutamate N-acetyltransferase, EC 2.3.1.35
   L-ornithinium(1+) + N-acetyl-L-glutamate(2-) <=> N(2)-acetyl-L-ornithine zwitterion + L-glutamate  (intracellular)
   Genes: Syn6312_0237

5. N2-Acetyl-L-ornithine amidohydrolase, EC 3.5.1.14, 3.5.1.16
   H2O + N(2)-acetyl-L-ornithine zwitterion <=> L-ornithinium(1+) + acetate  (intracellular)
   Genes: Syn6312_0237

6. L-Glutamate:NADP+ oxidoreductase (deaminating), EC 1.4.1.13, 1.4.1.2, 1.4.1.3, 1.4.1.4
   H2O + NADP(+) + L-glutamate <=> H(+) + NH4(+) + 2-oxoglutarate + NADPH  (intracellular)
   Genes: Syn6312_3620 or Syn6312_1480

7. L-erythro-4-hydroxyglutamate:2-oxoglutarate aminotransferase, EC 2.6.1.1, 2.6.1.23
   2-oxoglutarate + 4-hydroxy-L-glutamate(1-) <=> L-glutamate + D-4-hydroxy-2-oxoglutarate  (intracellular)
   Genes: Syn6312_1480

8. D-4-Hydroxy-2-oxoglutarate glyoxylate-lyase, EC 4.1.1.3, 4.1.2.14, 4.1.3.16
   pyruvate + glyoxylate <=> D-4-hydroxy-2-oxoglutarate  (intracellular)
   Genes: Syn6312_2606

9. D-Aspartate:2-oxoglutarate aminotransferase, EC 2.6.1.21
   4-hydroxy-L-glutamate(1-) + oxaloacetate <=> D-4-hydroxy-2-oxoglutarate + D-aspartate(1-)  (intracellular)
   Genes: Syn6312_1480

10. L-Glutamate:ammonia ligase (ADP-forming), EC 6.3.1.2
   H(+) + L-glutamine zwitterion + ADP + phosphate <=> NH4(+) + ATP + L-glutamate  (intracellular)
   Genes: Syn6312_3049 or Syn6312_3383 or Syn6312_1525

11. L-Glutamine amidohydrolase, EC 1.4.1.13, 1.4.7.1, 3.5.1.2, 3.5.1.38, 4.3.3.6, 6.3.5.4, 6.3.5.5
   H2O + L-glutamine zwitterion <=> NH4(+) + L-glutamate  (intracellular)
   Genes: Syn6312_1525 or Syn6312_3049 or Syn6312_3383

12. (S)-1-pyrroline-5-carboxylate:NAD+ oxidoreductase, EC 1.5.1.-, 1.5.1.12
   2 H2O + (S)-1-pyrroline-5-carboxylate + NAD(+) <=> H(+) + NADH(2-) + L-glutamate  (intracellular)
   Genes: Syn6312_1647

13. (S)-1-pyrroline-5-carboxylate:NADP+ oxidoreductase, EC 1.5.1.12
   2 H2O + (S)-1-pyrroline-5-carboxylate + NADP(+) <=> H(+) + NADPH + L-glutamate  (intracellular)
   Genes: Syn6312_1647

14. acetyl-CoA:L-glutamate N-acetyltransferase, EC 2.1.4.1, 2.3.1.1
   H(+) + CoA + N-acetyl-L-glutamate(2-) <=> acetyl-CoA(4-) + L-glutamate  (intracellular)
   Genes: Syn6312_0237

15. L-Glutamate 5-semialdehyde:NAD+ oxidoreductase, EC 1.5.1.12
   H2O + L-glutamic 5-semialdehyde zwitterion + NAD(+) <=> 2 H(+) + NADH(2-) + L-glutamate  (intracellular)
   Genes: Syn6312_1647

16. ATP:L-glutamate 5-phosphotransferase, EC 2.7.2.11
   ATP + L-glutamate <=> L-gamma-glutamyl phosphate(2-) + ADP  (intracellular)
   Genes: Syn6312_2482

17. L-glutamate-5-semialdehyde:NADP+ 5-oxidoreductase (phosphorylating), EC 1.2.1.41
   H(+) + L-gamma-glutamyl phosphate(2-) + NADPH <=> L-glutamic 5-semialdehyde zwitterion + NADP(+) + phosphate  (intracellular)
   Genes: Syn6312_1540 or Syn6312_2656

18. N-acetyl-L-glutamate-5-semialdehyde:NADP+ 5-oxidoreductase (phosphrylating), EC 1.2.1.38
   H(+) + N-acetyl-L-gamma-glutamyl phosphate(3-) + NADPH <=> 2-acetamido-5-oxopentanoate + NADP(+) + phosphate  (intracellular)
   Genes: Syn6312_2182

19. L-Proline:NADP+ 5-oxidoreductase, EC 1.5.1.2
   2 H(+) + (S)-1-pyrroline-5-carboxylate + NADPH <=> L-proline + NADP(+)  (intracellular)
   Genes: Syn6312_2490 or Syn6312_1647

20. trans-4-Hydroxy-L-proline:NADP+ 5-oxidoreductase, EC 1.5.1.12, 1.5.1.2
   H(+) + H(+) + NADPH + 1-pyrroline-3-hydroxy-5-carboxylate <=> NADP(+) + trans-4-hydroxy-L-proline zwitterion  (intracellular)
   Genes: Syn6312_2490

21. trans-4-Hydroxy-L-proline:NAD+ 5-oxidoreductase, EC 1.5.1.12, 1.5.1.2
   H(+) + H(+) + NADH(2-) + 1-pyrroline-3-hydroxy-5-carboxylate <=> NAD(+) + trans-4-hydroxy-L-proline zwitterion  (intracellular)
   Genes: Syn6312_2490

22. trans-4-Hydroxy-L-proline:(acceptor) oxidoreductase, EC 1.5.-.-, 1.5.1.12, 1.5.99.8
   H(+) + FADH2 + 1-pyrroline-3-hydroxy-5-carboxylate <=> trans-4-hydroxy-L-proline zwitterion + FAD  (intracellular)
   Genes: Syn6312_2490

23. L-Proline:NAD+ 5-oxidoreductase, EC 1.5.1.2, 1.5.99.8
   H(+) + H(+) + NADH(2-) + (S)-1-pyrroline-5-carboxylate <=> L-proline + NAD(+)  (intracellular)
   Genes: Syn6312_2490 or Syn6312_1647

24. L-1-Pyrroline-3-hydroxy-5-carboxylate:NAD+ oxidoreductase, EC 1.5.1.-, 1.5.1.12
   2 H2O + NAD(+) + 1-pyrroline-3-hydroxy-5-carboxylate <=> H(+) + NADH(2-) + 4-hydroxy-L-glutamate(1-)  (intracellular)
   Genes: Syn6312_1647

25. L-1-Pyrroline-3-hydroxy-5-carboxylate:NADP+ oxidoreductase, EC 1.5.1.12
   2 H2O + NADP(+) + 1-pyrroline-3-hydroxy-5-carboxylate <=> H(+) + 4-hydroxy-L-glutamate(1-) + NADPH  (intracellular)
   Genes: Syn6312_1647

26. L-erythro-4-Hydroxyglutamate:NAD+ oxidoreductase, EC 1.5.1.12, 1.5.99.8
   H2O + L-4-hydroxyglutamate semialdehyde + NAD(+) <=> 2 H(+) + NADH(2-) + 4-hydroxy-L-glutamate(1-)  (intracellular)
   Genes: Syn6312_1647

27. L-glutamate:NAD+ oxidoreductase (deaminating), EC 1.4.1.2, 1.4.1.3, 1.4.1.4
   H2O + NAD(+) + L-glutamate <=> H(+) + NADH(2-) + NH4(+) + 2-oxoglutarate  (intracellular)
   Genes: Syn6312_3620 or Syn6312_1480

28. Urea amidohydrolase, EC 3.5.1.5
   2 H(+) + urea + H2O <=> CO(2) + 2 NH4(+)  (intracellular)
   Genes: Syn6312_1290 or Syn6312_1876 or Syn6312_2334

29. L-arginine carboxy-lyase (agmatine-forming), EC 4.1.1.19
   H(+) + L-argininium(1+) <=> CO(2) + agmatinium(2+)  (intracellular)
   Genes: Syn6312_0941

30. Agmatine amidinohydrolase, EC 3.5.3.11
   H2O + agmatinium(2+) <=> urea + putrescine  (intracellular)
   Genes: Syn6312_2928

31. N-Carbamoylputrescine amidohydrolase, EC 3.5.1.53
   2 H(+) + N-carbamoylputrescinium(1+) + H2O <=> putrescine + CO(2) + NH4(+)  (intracellular)
   Genes: Syn6312_2276

32. Agmatine iminohydrolase, EC 3.5.3.12
   H2O + agmatinium(2+) <=> N-carbamoylputrescinium(1+) + NH4(+)  (intracellular)
   Genes: Syn6312_2275

33. L-proline:(acceptor) oxidoreductase, EC 1.5.99.8
   H(+) + AH2 + (S)-1-pyrroline-5-carboxylate <=> L-proline + an oxidized electron acceptor  (intracellular)
   Genes: Syn6312_1647 or Syn6312_2490

34. ATP:N-acetyl-L-glutamate 5-phosphotransferase, EC 2.7.2.8
   ATP + N-acetyl-L-glutamate(2-) <=> N-acetyl-L-gamma-glutamyl phosphate(3-) + ADP  (intracellular)
   Genes: Syn6312_0010

35. Creatinine amidohydrolase, EC 3.5.2.10
   creatinine + H2O <=> creatine zwitterion  (intracellular)
   Genes: Syn6312_1873

Genes: Syn6312_1290, Syn6312_1876, Syn6312_2334, Syn6312_3294, Syn6312_0427, Syn6312_3620, Syn6312_1480, Syn6312_3049, Syn6312_3383, Syn6312_1525, Syn6312_1647, Syn6312_1903, Syn6312_0237, Syn6312_0010, Syn6312_2182, Syn6312_2490, Syn6312_2606, Syn6312_0941, Syn6312_2928, Syn6312_2275, Syn6312_2276, Syn6312_2482, Syn6312_1540, Syn6312_2656, Syn6312_1873

Subsystem: Arginine and proline metabolism